One subsystem of EMBL GEMs Facklamia languida CCUG 37842, a genome-scale metabolic model of Facklamia languida CCUG 37842: 23 reactions and 9 genes.
The model file names no subsystems; reactions are grouped by the subsystem or pathway that their identifiers have in BiGG, VMH, KEGG or MetaCyc, so a group may be only a fragment of its pathway.

1. Acetaldehyde reversible transport
   Acetaldehyde [extracellular space] <=> Acetaldehyde [cytosol]
   Genes: none (spontaneous)

2. N-acetylneuraminate proton symport
   N-Acetylneuraminate [extracellular space] + H+ [extracellular space] => N-Acetylneuraminate [cytosol] + H+ [cytosol]
   Genes: WP_006309074.1

3. L alanine reversible transport via proton symport
   L-Alanine [extracellular space] + H+ [extracellular space] <=> L-Alanine [cytosol] + H+ [cytosol]
   Genes: WP_006307874.1 or WP_006308532.1 or WP_006308593.1

4. Alanine-Sodium symporter
   L-Alanine [extracellular space] + Sodium [extracellular space] => L-Alanine [cytosol] + Sodium [cytosol]
   Genes: WP_006308593.1

5. ARGtiDF
   L-Arginine [extracellular space] <=> L-Arginine [cytosol]

6. Benzoate transport (diffusion)
   Benzoate [extracellular space] <=> Benzoate [cytosol]
   Genes: none (spontaneous)

7. CO2 transporter via diffusion
   CO2 [extracellular space] <=> CO2 [cytosol]
   Genes: none (spontaneous)

8. Ethanolamine transport via diffusion  extracellular
   Ethanolamine [extracellular space] <=> Ethanolamine [cytosol]

9. Glycerol transport via channel
   Glycerol [cytosol] <=> Glycerol [extracellular space]

10. Glycine reversible transport via proton symport
   Glycine [extracellular space] + H+ [extracellular space] <=> Glycine [cytosol] + H+ [cytosol]
   Genes: WP_006308532.1 or WP_006308593.1

11. Guanine reversible transport via proton symport
   Guanine [extracellular space] + H+ [extracellular space] => Guanine [cytosol] + H+ [cytosol]
   Genes: WP_006308252.1

12. H2O transport via diffusion
   H2O [extracellular space] <=> H2O [cytosol]
   Genes: none (spontaneous)

13. H2St
   Hydrogen sulfide [extracellular space] <=> Hydrogen sulfide [cytosol]
   Genes: none (spontaneous)

14. Hypoxanthine reversible transport via proton symport
   H+ [extracellular space] + Hypoxanthine [extracellular space] => H+ [cytosol] + Hypoxanthine [cytosol]
   Genes: WP_006308252.1

15. Potassium reversible transport  via proton symport
   H+ [extracellular space] + Potassium [extracellular space] => H+ [cytosol] + Potassium [cytosol]
   Genes: WP_006307958.1 or WP_006308759.1 or (WP_006308759.1 and WP_050814299.1)

16. Sodium proton antiporter (H:NA is 1.5)
   2 Sodium [cytosol] + 3 H+ [extracellular space] => 3 H+ [cytosol] + 2 Sodium [extracellular space]
   Genes: WP_006309118.1

17. Ammonia reversible transport
   Ammonium [extracellular space] <=> Ammonium [cytosol]
   Genes: none (spontaneous)

18. O2 transport  diffusion
   O2 [extracellular space] <=> O2 [cytosol]
   Genes: none (spontaneous)

19. Pantothenate reversible transport via proton symport
   H+ [extracellular space] + (R)-Pantothenate [extracellular space] <=> H+ [cytosol] + (R)-Pantothenate [cytosol]

20. SO4t4 2
   2 Sodium [extracellular space] + Sulfate [extracellular space] => 2 Sodium [cytosol] + Sulfate [cytosol]

21. Spermidine transport out via proton antiport
   Spermidine [cytosol] + H+ [extracellular space] => H+ [cytosol] + Spermidine [extracellular space]

22. Succinate transport out via proton antiport
   Succinate [cytosol] + H+ [extracellular space] => H+ [cytosol] + Succinate [extracellular space]

23. Thiamine transport in via proton symport
   H+ [extracellular space] + Thiamin [extracellular space] => H+ [cytosol] + Thiamin [cytosol]

Genes: WP_006309074.1, WP_006307874.1, WP_006308532.1, WP_006308593.1, WP_006308252.1, WP_006307958.1, WP_006308759.1, WP_050814299.1, WP_006309118.1

Subsystem: Transport, extracellular